biotin biosynthesis I in an organism or community that the file does not name
Subsystem of Aliivibrio_sp_A21_bc65_testmultiplegenomes (TheMEMOLab/SalmonMicrobialGenomeAtlas_SMGA), a genome-scale metabolic model of an organism or community that the file does not name. It holds 8 reactions and 11 genes.
The model file names no subsystems; reactions are grouped by the subsystem or pathway that their identifiers have in BiGG, VMH, KEGG or MetaCyc, so a group may be only a fragment of its pathway.

- 2 S-Adenosyl-L-methionine + L-Cysteine + Dethiobiotin -> 2 L-Methionine + L-Alanine + Biotin + 2 5'-Deoxyadenosine in the cytosol. biotin synthase (EC 2.8.1.6), encoded by Aliivibrio_sp._A21_bc65__testmultiplegenomes.RAST.CDS.3393.
- Malonyl-[acyl-carrier protein] + Malonyl-acp-methyl-ester <-> CO2 + ACP + 3-Ketoglutaryl-ACP-methyl-ester in the cytosol. 3 oxo glutaryl acp methyl ester synthase, encoded by Aliivibrio_sp._A21_bc65__testmultiplegenomes.RAST.CDS.301 or Aliivibrio_sp._A21_bc65__testmultiplegenomes.RAST.CDS.1292 or (Aliivibrio_sp._A21_bc65__testmultiplegenomes.RAST.CDS.252 or Aliivibrio_sp._A21_bc65__testmultiplegenomes.RAST.CDS.284) or Aliivibrio_sp._A21_bc65__testmultiplegenomes.RAST.CDS.1295 or Aliivibrio_sp._A21_bc65__testmultiplegenomes.RAST.CDS.1308.
- H+ + Nicotinamide adenine dinucleotide phosphate - reduced + 3-Ketoglutaryl-ACP-methyl-ester <-> Nicotinamide adenine dinucleotide phosphate + 3-Hydroxyglutaryl-ACP-methyl-ester in the cytosol. 3 oxo glutaryl acp methyl ester reductase (EC 1.1.1.100), encoded by Aliivibrio_sp._A21_bc65__testmultiplegenomes.RAST.CDS.1293 or Aliivibrio_sp._A21_bc65__testmultiplegenomes.RAST.CDS.250.
- 3-Hydroxyglutaryl-ACP-methyl-ester -> H2O + Enoylglutaryl-ACP-methyl-esters in the cytosol. RXN 11477c (EC 4.2.1.59), encoded by Aliivibrio_sp._A21_bc65__testmultiplegenomes.RAST.CDS.2852.
- H+ + Nicotinamide adenine dinucleotide phosphate - reduced + Enoylglutaryl-ACP-methyl-esters <-> Nicotinamide adenine dinucleotide phosphate + Glutaryl-ACP-methyl-esters in the cytosol. RXN 11478c (EC 1.3.1.10), encoded by Aliivibrio_sp._A21_bc65__testmultiplegenomes.RAST.CDS.1259.
- Malonyl-[acyl-carrier protein] + Glutaryl-ACP-methyl-esters -> CO2 + ACP + 3-Ketopimeloyl-ACP-methyl-esters in the cytosol. RXN 11479c (EC 2.3.1.41), encoded by Aliivibrio_sp._A21_bc65__testmultiplegenomes.RAST.CDS.301 or Aliivibrio_sp._A21_bc65__testmultiplegenomes.RAST.CDS.1295 or Aliivibrio_sp._A21_bc65__testmultiplegenomes.RAST.CDS.1308 or Aliivibrio_sp._A21_bc65__testmultiplegenomes.RAST.CDS.1292.
- H+ + Nicotinamide adenine dinucleotide phosphate - reduced + 3-Ketopimeloyl-ACP-methyl-esters <-> Nicotinamide adenine dinucleotide phosphate + 3-hydroxypimeloyl-ACP-methyl-esters in the cytosol. 3 oxo pimeloyl acp methyl ester reductase (EC 1.1.1.100), encoded by Aliivibrio_sp._A21_bc65__testmultiplegenomes.RAST.CDS.1293 or Aliivibrio_sp._A21_bc65__testmultiplegenomes.RAST.CDS.250.
- 3-hydroxypimeloyl-ACP-methyl-esters -> H2O + Enoylpimeloyl-ACP-methyl-esters in the cytosol. RXN 11481c (EC 4.2.1.59), encoded by Aliivibrio_sp._A21_bc65__testmultiplegenomes.RAST.CDS.2852.

Genes: Aliivibrio_sp._A21_bc65__testmultiplegenomes.RAST.CDS.3393, Aliivibrio_sp._A21_bc65__testmultiplegenomes.RAST.CDS.1293, Aliivibrio_sp._A21_bc65__testmultiplegenomes.RAST.CDS.250, Aliivibrio_sp._A21_bc65__testmultiplegenomes.RAST.CDS.2852, Aliivibrio_sp._A21_bc65__testmultiplegenomes.RAST.CDS.1259, Aliivibrio_sp._A21_bc65__testmultiplegenomes.RAST.CDS.301, Aliivibrio_sp._A21_bc65__testmultiplegenomes.RAST.CDS.1295, Aliivibrio_sp._A21_bc65__testmultiplegenomes.RAST.CDS.1308, Aliivibrio_sp._A21_bc65__testmultiplegenomes.RAST.CDS.1292, Aliivibrio_sp._A21_bc65__testmultiplegenomes.RAST.CDS.252, Aliivibrio_sp._A21_bc65__testmultiplegenomes.RAST.CDS.284